2014_11_19_rxnset (marichards/methanococcus): Pentose phosphate pathway
Organism: an organism or community that the file does not name
5 reactions and 6 genes.
The model file names no subsystems; reactions are grouped by the subsystem or pathway that their identifiers have in BiGG, VMH, KEGG or MetaCyc, so a group may be only a fragment of its pathway.

reaction | equation | compartment | EC | gene rule | PMID
Sedoheptulose-7-phosphate:D-glyceraldehyde-3-phosphate | Sedoheptulose7-phosphate + Glyceraldehyde3-phosphate <-> D-Xylulose5-phosphate + ribose-5-phosphate | cytosol | 2.2.1.1 | mmp1113 or mmp1115 | -
D-Ribulose-5-phosphate 3-epimerase | D-Ribulose5-phosphate <-> D-Xylulose5-phosphate | cytosol | 5.1.3.1 | mmp1114 | -
ATP:D-ribose-5-phosphate pyrophosphotransferase | ATP + ribose-5-phosphate <-> AMP + PRPP | cytosol | 2.7.6.1 | mmp0410 | -
D-Ribose-5-phosphate ketol-isomerase | ribose-5-phosphate <-> D-Ribulose5-phosphate | cytosol | 5.3.1.6 | mmp1189 | -
Sedoheptulose-7-phosphate:D-glyceraldehyde-3-phosphate | Sedoheptulose7-phosphate + Glyceraldehyde3-phosphate <-> D-fructose-6-phosphate + D-Erythrose4-phosphate | cytosol | 2.2.1.2 | mmp1308 | -